# Cardiolipin Biosynthesis CL(14:0/18:0/18:1(9Z)/18:2(9Z,12Z)) (SMP0200590)

Organism: Homo sapiens
Category: Metabolic

## Description
Cardiolipin (CL) is an important component of the inner mitochondrial membrane where it constitutes about 20% of the total lipid composition. It is essential for the optimal function of numerous enzymes that are involved in mitochondrial energy metabolism (Wikipedia). Cardiolipin biosynthesis occurs mainly in the mitochondria, but there also exists an alternative synthesis route for CDP-diacylglycerol that takes place in the endoplasmic reticulum. This second route may supplement this pathway. All membrane-localized enzymes are coloured dark green in the image. First, dihydroxyacetone phosphate (or glycerone phosphate) from glycolysis is used by the cytosolic enzyme glycerol-3-phosphate dehydrogenase [NAD(+)] to synthesize sn-glycerol 3-phosphate. Second, the mitochondrial outer membrane enzyme glycerol-3-phosphate acyltransferase esterifies an acyl-group to the sn-1 position of sn-glycerol 3-phosphate to form 1-acyl-sn-glycerol 3-phosphate (lysophosphatidic acid or LPA). Third, the enzyme 1-acyl-sn-glycerol-3-phosphate acyltransferase converts LPA into phosphatidic acid (PA or 1,2-diacyl-sn-glycerol 3-phosphate) by esterifying an acyl-group to the sn-2 position of the glycerol backbone. PA is then transferred to the inner mitochondrial membrane to continue cardiolipin synthesis. Fourth, magnesium-dependent phosphatidate cytidylyltransferase catalyzes the conversion of PA into CDP-diacylglycerol. Fifth, CDP-diacylglycerol--glycerol-3-phosphate 3-phosphatidyltransferase synthesizes phosphatidylglycerophosphate (PGP). Sixth, phosphatidylglycerophosphatase and protein-tyrosine phosphatase dephosphorylates PGP to form phosphatidylglycerol (PG). Last, cardiolipin synthase catalyzes the synthesis of cardiolipin by transferring a phosphatidyl group from a second CDP-diacylglycerol to PG. It requires a divalent metal cation cofactor.

## Proteins
Glycerol-3-phosphate dehydrogenase [NAD(+)], cytoplasmic (GPD1, P21695); 1-Acyl-sn-glycerol-3-phosphate acyltransferase epsilon (AGPAT5, Q9NUQ2); Phosphatidate cytidylyltransferase 2 (CDS2, O95674); CDP-diacylglycerol--glycerol-3-phosphate 3-phosphatidyltransferase, mitochondrial (PGS1, Q32NB8); Phosphatidylglycerophosphatase and protein-tyrosine phosphatase 1 (PTPMT1, Q8WUK0); Cardiolipin synthase (CRLS1, Q9UJA2); Glycerol-3-phosphate acyltransferase

## Genes in the diagram
GPAM

## Metabolites
CDP-DG(14:0/18:0); CDP-DG(18:1(9Z)/18:2(9Z,12Z)); CL(14:0/18:0/18:1(9Z)/18:2(9Z,12Z)); Coenzyme A; Cytidine monophosphate; Cytidine triphosphate; Dihydroxyacetone phosphate; Glycerol 3-phosphate; Hydrogen Ion; LysoPA(14:0/0:0); NAD; NADH; PA(14:0/18:0); PG(16:0/16:0); PGP(14:0/18:0); Phosphate; Pyrophosphate; Stearoyl-CoA; Tetradecanoyl-CoA ; Water

## Reactions among these elements
1. Dihydroxyacetone phosphate + NADH => Glycerol 3-phosphate + NAD; catalysed by Glycerol-3-phosphate dehydrogenase [NAD(+)], cytoplasmic (GPD1)
2. CDP-DG(14:0/18:0) + Glycerol 3-phosphate => PGP(14:0/18:0) + Cytidine monophosphate; catalysed by CDP-diacylglycerol--glycerol-3-phosphate 3-phosphatidyltransferase, mitochondrial
3. Tetradecanoyl-CoA  + Glycerol 3-phosphate => Coenzyme A + LysoPA(14:0/0:0); catalysed by Glycerol-3-phosphate acyltransferase (GPAM), glycerol-3-phosphate acyltransferase
4. LysoPA(14:0/0:0) + Stearoyl-CoA => Coenzyme A + PA(14:0/18:0); catalysed by 1-Acyl-sn-glycerol-3-phosphate acyltransferase epsilon

## References
PMID 16678169, PMID 21173190, PMID 22409430, PMID 18238778, PMID 16460752, PMID 24549054, PMID 7772607, PMID 14702039, PMID 17974005